One subsystem of Path2Models BMID000000141639, a genome-scale metabolic model of Sphaerochaeta globosa (strain ATCC BAA-1886 / DSM 22777 / Buddy): 13 reactions and 14 genes.
The model assigns no subsystems; reactions are grouped by the KEGG pathway of their KEGG reaction, so a group may be only a fragment of its pathway. Arrows are two-way because the pipeline did not curate directions.

1. 5,6-Dihydrouracil amidohydrolase, EC 3.5.2.2
   H2O + 5,6-dihydrouracil ⇌ H(+) + N-carbamoyl-beta-alaninate  (intracellular)
   Genes: SpiBuddy_2091

2. pyruvate:pyruvate acetaldehydetransferase (decarboxylating), EC 2.2.1.6, 4.1.3.18
   H(+) + 2 pyruvate ⇌ CO(2) + 2-acetyllactate  (intracellular)
   Genes: SpiBuddy_0951 or SpiBuddy_0959

3. 2,3-Dihydroxy-3-methylbutanoate:NADP+ oxidoreductase (isomerizing), EC 1.1.1.86
   H(+) + 2-acetyllactate + NADPH ⇌ NADP(+) + 2,3-dihydroxy-3-methylbutanoate  (intracellular)
   Genes: SpiBuddy_0952

4. 2,3-Dihydroxy-3-methylbutanoate hydro-lyase, EC 4.2.1.9
   2,3-dihydroxy-3-methylbutanoate ⇌ H2O + 3-methyl-2-oxobutanoate  (intracellular)
   Genes: SpiBuddy_0958

5. L-Valine:2-oxoglutarate aminotransferase, EC 2.6.1.42, 2.6.1.6
   3-methyl-2-oxobutanoate + L-glutamate ⇌ L-valine zwitterion + 2-oxoglutarate  (intracellular)
   Genes: SpiBuddy_0368 or SpiBuddy_1024

6. (R)-Pantoate:NADP+ 2-oxidoreductase, EC 1.1.1.169
   H(+) + NADPH + 2-dehydropantoate ⇌ NADP(+) + (R)-pantoate  (intracellular)
   Genes: SpiBuddy_2055 or SpiBuddy_2571 or SpiBuddy_2714

7. ATP:dephospho-CoA 3'-phosphotransferase, EC 2.7.1.24
   H(+) + CoA + ADP ⇌ ATP + 3'-dephospho-CoA(2-)  (intracellular)
   Genes: SpiBuddy_0816

8. ATP:pantetheine-4'-phosphate adenylyltransferase, EC 2.7.7.3
   H(+) + ATP + D-pantetheine 4'-phosphate ⇌ diphosphate(3-) + 3'-dephospho-CoA(2-)  (intracellular)
   Genes: SpiBuddy_1309

9. Dephospho-CoA nucleotidohydrolase, EC 3.6.1.9
   H2O + 3'-dephospho-CoA(2-) ⇌ 2 H(+) + AMP + D-pantetheine 4'-phosphate  (intracellular)
   Genes: SpiBuddy_1309

10. ATP:pantothenate 4'-phosphotransferase, EC 2.7.1.33, 2.7.1.34
   H(+) + D-pantetheine 4'-phosphate + ADP ⇌ pantetheine + ATP  (intracellular)
   Genes: SpiBuddy_1295

11. CoA:apo-[acyl-carrier-protein] pantetheinephosphotransferase, EC 2.7.8.-, 2.7.8.7
   CoA + apo-[acyl-carrier protein] ⇌ adenosine 3',5'-bisphosphate + holo-[acyl-carrier protein]  (intracellular)
   Genes: SpiBuddy_2291

12. ATP:pantothenate 4'-phosphotransferase, EC 2.7.1.33
   H(+) + N-[(R)-4-phosphonatopantothenoyl]-L-cysteinate + ADP ⇌ ATP + N-[(R)-pantothenoyl]-L-cysteinate  (intracellular)
   Genes: SpiBuddy_1295

13. ATP:pantothenate 4'-phosphotransferase, EC 2.7.1.33
   H(+) + (R)-4'-phosphopantothenate + ADP ⇌ ATP + (R)-pantothenate  (intracellular)
   Genes: SpiBuddy_1295

Subsystem: Pantothenate and CoA biosynthesis